Carbohydrate Metabolism in an organism or community that the file does not name
Subsystem of SRR9206235.asm1 (Gibbons-Lab/2021_microbiome_course_data), a genome-scale metabolic model of an organism or community that the file does not name. It holds 6 reactions and 3 genes.
The model file names no subsystems; reactions are grouped by the subsystem or pathway that their identifiers have in BiGG, VMH, KEGG or MetaCyc, so a group may be only a fragment of its pathway.

1. Acetate CoA ligase AMP-forming
   Acetate + ATP → Acetyl adenylate + Diphosphate  (cytosol)
   Genes: k141_19_55

2. Acetyl adenylate CoA ligase AMP-forming
   Acetyl adenylate + CoA ⇌ Acetyl-CoA + AMP  (cytosol)
   Genes: k141_19_55

3. Alpha-D-Glucose 1-epimerase
   D-Glucose ⇌ Beta-D-Glucose  (cytosol)

4. ATP D-glucose 6-phosphotransferase
   ATP + Beta-D-Glucose → ADP + Beta D glucose 6 phosphate + H+  (cytosol)
   Genes: k141_19_19

5. Aldose 1-epimerase, EC 5.1.3.3
   Alpha D-glucose ⇌ D-Glucose  (cytosol)
   Genes: k141_5_52

6. Hexokinase (D-glucose:ATP)
   ATP + D-Glucose → ADP + D-Glucose 6-phosphate + H+  (cytosol)
   Genes: k141_19_19